L-isoleucine biosynthesis IV in an organism or community that the file does not name
Subsystem of F_prausnitzii_A2165 (cumbof/muODE), a genome-scale metabolic model of an organism or community that the file does not name. It holds 15 reactions and 4 genes.

- 2-Oxoglutarate + L-Leucine <=> L-Glutamate + 4MOP in the cytosol. L-Leucine:2-oxoglutarate aminotransferase (EC 2.6.1.42), encoded by CP022479_1_1668.
- 2-Oxoglutarate + L-Valine <=> L-Glutamate + 3-Methyl-2-oxobutanoate in the cytosol. L-Valine:2-oxoglutarate aminotransferase (EC 2.6.1.42), encoded by CP022479_1_1668.
- 2-Oxoglutarate + L-Isoleucine <=> L-Glutamate + 3MOP in the cytosol. L-Isoleucine:2-oxoglutarate aminotransferase (EC 2.6.1.42), encoded by CP022479_1_1668.
- 2,3-Dihydroxy-isovalerate => H2O + 3-Methyl-2-oxobutanoate in the cytosol. 2,3-Dihydroxy-3-methylbutanoate hydro-lyase (EC 4.2.1.9), encoded by CP022479_1_1211.
- (2R)-2,3-dihydroxy-3-methylbutanoate => H2O + 3-Methyl-2-oxobutanoate in the cytosol. (R)-2,3-Dihydroxy-3-methylbutanoate hydro-lyase (EC 4.2.1.9), encoded by CP022479_1_1211.
- H+ + 2 Pyruvate => CO2 + ALCTT in the cytosol. pyruvate:pyruvate acetaldehydetransferase (decarboxylating) (EC 2.2.1.6), encoded by CP022479_1_1214.
- ALCTT + TPP <=> Pyruvate + 2-Hydroxyethyl-ThPP in the cytosol. 2-Acetolactate pyruvate-lyase (carboxylating) (EC 2.2.1.6), encoded by CP022479_1_1214.
- H+ + Pyruvate + TPP => CO2 + 2-Hydroxyethyl-ThPP in the cytosol. pyruvate:thiamin diphosphate acetaldehydetransferase (decarboxylating) (EC 2.2.1.6), encoded by CP022479_1_1214.
- 2-Hydroxyethyl-ThPP + 2-Oxobutyrate <=> TPP + 2-Aceto-2-hydroxybutanoate in the cytosol. (S)-2-Aceto-2-hydroxybutanoate pyruvate-lyase (carboxylating) (EC 2.2.1.6), encoded by CP022479_1_1214.
- TPP + (2S)-2-hydroxy-2-methyl-3-oxobutanoate <=> Pyruvate + 2-Hydroxyethyl-ThPP in the cytosol. (S)-2-Acetolactate pyruvate-lyase (carboxylating) (EC 2.2.1.6), encoded by CP022479_1_1214.
- H+ + Pyruvate + 2-Oxobutyrate => CO2 + 2-Aceto-2-hydroxybutanoate in the cytosol. pyruvate:2-oxobutanoate acetaldehydetransferase (decarboxylating) (EC 2.2.1.6), encoded by CP022479_1_1214.
- H+ + NADPH + 2-Aceto-2-hydroxybutanoate <=> NADP + 2,3-Dihydroxy-3-methylvalerate in the cytosol. ketol-acid reductoisomerase (2-Acetolactate) (EC 1.1.1.86), encoded by CP022479_1_1212.
- 2,3-Dihydroxy-3-methylvalerate => H2O + 3MOP in the cytosol. (R)-2,3-Dihydroxy-3-methylpentanoate hydro-lyase (EC 4.2.1.9), encoded by CP022479_1_1211.
- 2,3-Dihydroxy-3-methylvalerate => H2O + (R)-2-Oxo-3-methylpentanoate in the cytosol. dihydroxy-acid dehydratase (2,3-dihydroxy-3-methylpentanoate) (EC 4.2.1.9), encoded by CP022479_1_1211.
- H+ + 2 Pyruvate => CO2 + (2S)-2-hydroxy-2-methyl-3-oxobutanoate in the cytosol. pyruvate:pyruvate acetaldehydetransferase (decarboxylating) (EC 2.2.1.6), encoded by CP022479_1_1214.

Genes: CP022479_1_1214, CP022479_1_1668, CP022479_1_1211, CP022479_1_1212